A KEGG organism pathway
Organism: Francisella tularensis subsp. holarctica FTT_1 (Prokaryotes > Bacteria > other Gammaproteobacteria > Francisella)
Projected from a reference pathway through KEGG orthologs, so not all of it need apply to this organism.

Reaction sequence 1
Step 1: Pantothenate => D-4'-Phosphopantothenate. ATP + Pantothenate <=> ADP + D-4'-Phosphopantothenate (R03018, EC 2.7.1.33). Catalysed by type III pantothenate kinase: coaX (DA46_1077), coaX (DA46_5).
Step 2: D-4'-Phosphopantothenate => (R)-4'-Phosphopantothenoyl-L-cysteine. CTP + D-4'-Phosphopantothenate + L-Cysteine <=> CMP + Diphosphate + (R)-4'-Phosphopantothenoyl-L-cysteine (R04231, EC 6.3.2.5). Catalysed by phosphopantothenoylcysteine decarboxylase / phosphopantothenate---cysteine ligase: coaBC (DA46_2003).
Step 3: (R)-4'-Phosphopantothenoyl-L-cysteine => Pantetheine 4'-phosphate. (R)-4'-Phosphopantothenoyl-L-cysteine <=> Pantetheine 4'-phosphate + CO2 (R03269, EC 4.1.1.36). Catalysed by phosphopantothenoylcysteine decarboxylase / phosphopantothenate---cysteine ligase: coaBC.
Step 4: Pantetheine 4'-phosphate <=> Dephospho-CoA. ATP + Pantetheine 4'-phosphate <=> Diphosphate + Dephospho-CoA (R03035, EC 2.7.7.3). Catalysed by pantetheine-phosphate adenylyltransferase: coaD (DA46_1441).
Step 5: Dephospho-CoA => CoA. ATP + Dephospho-CoA <=> ADP + CoA (R00130, EC 2.7.1.24). Catalysed by dephospho-CoA kinase: coaE (DA46_401).

Reaction sequence 2
Step 1: L-Valine <=> 3-Methyl-2-oxobutanoic acid. L-Valine + 2-Oxoglutarate <=> 3-Methyl-2-oxobutanoic acid + L-Glutamate (R01214, EC 2.6.1.42). Catalysed by branched-chain amino acid aminotransferase: ilvE (DA46_599).
Step 2: 3-Methyl-2-oxobutanoic acid => 2-Dehydropantoate. 5,10-Methylenetetrahydrofolate + 3-Methyl-2-oxobutanoic acid + H2O <=> Tetrahydrofolate + 2-Dehydropantoate (R01226, EC 2.1.2.11). Catalysed by 3-methyl-2-oxobutanoate hydroxymethyltransferase: panB (DA46_2).
Step 3: 2-Dehydropantoate <=> (R)-Pantoate. (R)-Pantoate + NADP+ <=> 2-Dehydropantoate + NADPH + H+ (R02472, EC 1.1.1.169). Catalysed by 2-dehydropantoate 2-reductase: DA46_1.
Step 4: New starting compound: L-Aspartate => beta-Alanine. L-Aspartate <=> beta-Alanine + CO2 (R00489, EC 4.1.1.11). Catalysed by aspartate 1-decarboxylase: panD (DA46_4).
Step 5: (R)-Pantoate + beta-Alanine => Pantothenate. ATP + (R)-Pantoate + beta-Alanine <=> AMP + Diphosphate + Pantothenate (R02473, EC 6.3.2.1). Catalysed by pantoate--beta-alanine ligase: panC (DA46_3).

Further reactions
CoA + Apo-[acyl-carrier protein] => Acyl-carrier protein + Adenosine 3',5'-bisphosphate. CoA + Apo-[acyl-carrier protein] <=> Adenosine 3',5'-bisphosphate + Acyl-carrier protein (R01625, EC 2.7.8.-). Catalysed by 4'-phosphopantetheinyl transferase: DA46_860.
Pyruvate => (S)-2-Acetolactate. (S)-2-Acetolactate + CO2 <=> 2 Pyruvate (R00226, EC 2.2.1.6). Catalysed by acetolactate synthase I/II/III large subunit: DA46_1893; acetolactate synthase I/III small subunit: DA46_1891.
(S)-2-Acetolactate => (R)-2,3-Dihydroxy-3-methylbutanoate. (R)-2,3-Dihydroxy-3-methylbutanoate + NADP+ <=> (S)-2-Acetolactate + NADPH + H+ (R04439, EC 1.1.1.86). Catalysed by ketol-acid reductoisomerase: ilvC (DA46_1890).
(R)-2,3-Dihydroxy-3-methylbutanoate => 3-Methyl-2-oxobutanoic acid. (R)-2,3-Dihydroxy-3-methylbutanoate <=> 3-Methyl-2-oxobutanoic acid + H2O (R04441, EC 4.2.1.9). Catalysed by dihydroxy-acid dehydratase: DA46_1895.
Pantetheine => Pantetheine 4'-phosphate. ATP + Pantetheine <=> ADP + Pantetheine 4'-phosphate (R02971, EC 2.7.1.33). Catalysed by type III pantothenate kinase: coaX.
N-((R)-Pantothenoyl)-L-cysteine => (R)-4'-Phosphopantothenoyl-L-cysteine. ATP + N-((R)-Pantothenoyl)-L-cysteine <=> ADP + (R)-4'-Phosphopantothenoyl-L-cysteine (R04391, EC 2.7.1.33). Catalysed by type III pantothenate kinase: coaX.

The pathway described above: Pantothenate and CoA biosynthesis - Francisella tularensis subsp. holarctica FTT_1
KEGG pathway ftc00770
Class: Metabolism > Metabolism of cofactors and vitamins

Modules complete in this genome
Valine/isoleucine biosynthesis, pyruvate => valine / 2-oxobutanoate => isoleucine (M00019)
Coenzyme A biosynthesis, pantothenate => CoA (M00120)
